One subsystem of Generated by homology with MetaCyc database (JunGeng/Microbiota-D3), a genome-scale metabolic model of Streptococcus parasanguinis ATCC 15912: 6 reactions and 7 genes.

1. dihydroorotase;dihydrooratase, EC 3.5.2.3
   (S)-dihydroorotate + H2O <=> N-carbamoyl-L-aspartate + H+  (system)
   Genes: HMPREF0833_RS02145

2. aspartate carbamoyltransferase;aspartate transcarbamylase, EC 2.1.3.2
   carbamoyl phosphate + L-aspartate <=> N-carbamoyl-L-aspartate + H+ + phosphate  (system)
   Genes: HMPREF0833_RS03080

3. dihydroorotate dehydrogenase, EC 1.3.98.1
   (S)-dihydroorotate + fumarate => orotate + succinate  (system)
   Genes: HMPREF0833_RS05925

4. orotate phosphoribosyltransferase, EC 2.4.2.10
   orotidine 5'-phosphate + diphosphate <=> orotate + 5-phospho-alpha-D-ribose 1-diphosphate  (system)
   Genes: pyrE

5. carbamoyl phosphate synthase;carbamoyl-phosphate synthetase;carbamoyl phosphate synthetase;glutamine-dependent carbamoyl-phosphate synthase;carbamoyl-phosphate synthase (glutamine-hydrolysing), EC 6.3.5.5
   2 ATP + L-glutamine + hydrogencarbonate + H2O => 2 ADP + carbamoyl phosphate + L-glutamate + 2 H+ + phosphate  (system)
   Genes: HMPREF0833_RS03070 or HMPREF0833_RS03075

6. orotidine-5'-phosphate decarboxylase;orotidine 5'-phosphate decarboxylase, EC 4.1.1.23
   orotidine 5'-phosphate + H+ => CO2 + UMP  (system)
   Genes: pyrF

Subsystem: UMP biosynthesis II